One subsystem of Results_151006_Aerobic_0.25_iMM904_NADcorrected_1127_FTHFLm_Rintala_Aerobic_g_m_n_c (tlawrence3/Tasmanian-Devil), a genome-scale metabolic model of Saccharomyces cerevisiae S288C: 3 reactions and 3 genes.
The model file names no subsystems; reactions are grouped by the subsystem or pathway that their identifiers have in BiGG, VMH, KEGG or MetaCyc, so a group may be only a fragment of its pathway.

1. Alanine glyoxylate aminotransferase  irreversible, EC 2.6.1.44
   L_Alanine + Glyoxylate => Glycine + Pyruvate  (cytosol)
   Genes: AGX1 [YFL030W]

2. Glycine hydroxymethyltransferase, reversible, EC 2.1.2.1
   L_Serine + 5 6 7 8 Tetrahydrofolate <=> Glycine + 5 10 Methylenetetrahydrofolate  (cytosol)
   Genes: SHM2 [YLR058C]

3. Homoserine dehydrogenase  NADH   irreversible, EC 1.1.1.3
   L Aspartate 4 semialdehyde => L_Homoserine  (cytosol)
   Genes: HOM6 [YJR139C]

Genes: AGX1, SHM2, HOM6

Subsystem: Glycine and Serine Metabolism